AGORA 1.03 Bradyrhizobium elkanii USDA 76: Unassigned
Organism: Bradyrhizobium elkanii USDA 76
5 reactions and 11 genes.

- ATP + H+ + propionate -> Propinol adenylate + Diphosphate in the cytosol. Propanoate:CoA ligase (AMP-forming) irreversible, encoded by g.32186.CDS.2292 or g.32186.CDS.4651 or g.32186.CDS.618 or g.32186.CDS.4618 or g.32186.CDS.1787 or g.32186.CDS.2315 or g.32186.CDS.445.
- Propinol adenylate + CoA <-> AMP + H+ + Propanoyl-CoA in the cytosol. Propinol Adenylate:Coa Ligase (AMP-Forming) Ec:6.2.1.17 Ec:6.2.1.1, encoded by g.32186.CDS.445 or g.32186.CDS.2315 or g.32186.CDS.4618 or g.32186.CDS.1787 or g.32186.CDS.618 or g.32186.CDS.4651 or g.32186.CDS.2292.
- ATP + D-glycerate -> 3-Phospho-D-glycerate + ADP + H+ in the cytosol. ATP:(R)-Glycerate 3-Phosphotransferase Ec:2.7.1.31, encoded by (g.32186.CDS.158 or g.32186.CDS.4643) or g.32186.CDS.5872.
- Isocitrate + NADP+ <-> oxalatosuccinate(3-) + H+ + NADPH in the cytosol. Isocitrate:NADP+ Oxidoreductase (Decarboxylating) Ec:1.1.1.42, encoded by g.32186.CDS.6756.
- oxalatosuccinate(3-) + H+ -> 2-Oxoglutarate + CO2 in the cytosol. Oxalosuccinate:NADP+ Oxidoreductase (Decarboxylating) Ec:1.1.1.42, encoded by g.32186.CDS.6756.